Pathway: Metabolic pathways - Corynebacterium diphtheriae NCTC11397 (part 1 of 5)
KEGG pathway cdip01100
Organism: Corynebacterium diphtheriae NCTC11397 (Prokaryotes > Bacteria > Actinomycetota > Corynebacterium)
The steps and any description are KEGG's general ones. This genome's genes are matched to them by orthology.
Class: Pathway map

Fatty acid biosynthesis, elongation (module M00083, complete in this genome)
1. Acetyl-[acyl-carrier protein] + Malonyl-[acyl-carrier protein] <=> Acetoacetyl-[acp]. Acetyl-[acyl-carrier protein] + Malonyl-[acyl-carrier protein] <=> Acetoacetyl-[acp] + CO2 + Acyl-carrier protein (R04355, EC 2.3.1.-). Catalysed by fatty acid synthase, bacteria type: fas (ERS451417_01845).
2. Acetoacetyl-[acp] <=> (3R)-3-Hydroxybutanoyl-[acyl-carrier protein]. (3R)-3-Hydroxybutanoyl-[acyl-carrier protein] + NADP+ <=> Acetoacetyl-[acp] + NADPH + H+ (R04533, EC 2.3.1.-). Catalysed by fatty acid synthase, bacteria type: fas.
3. (3R)-3-Hydroxybutanoyl-[acyl-carrier protein] <=> But-2-enoyl-[acyl-carrier protein]. (3R)-3-Hydroxybutanoyl-[acyl-carrier protein] <=> But-2-enoyl-[acyl-carrier protein] + H2O (R04428, EC 2.3.1.-). Catalysed by fatty acid synthase, bacteria type: fas.
4. But-2-enoyl-[acyl-carrier protein] <=> Butyryl-[acp]. Butyryl-[acp] + NAD+ <=> But-2-enoyl-[acyl-carrier protein] + NADH + H+ (R04429, EC 2.3.1.-). Catalysed by fatty acid synthase, bacteria type: fas.
5. Butyryl-[acp] + Malonyl-[acyl-carrier protein] <=> 3-Oxohexanoyl-[acp]. Butyryl-[acp] + Malonyl-[acyl-carrier protein] <=> 3-Oxohexanoyl-[acp] + CO2 + Acyl-carrier protein (R04952, EC 2.3.1.-). Catalysed by fatty acid synthase, bacteria type: fas.
6. 3-Oxohexanoyl-[acp] <=> (3R)-3-Hydroxyhexanoyl-[acyl-carrier protein]. (3R)-3-Hydroxyhexanoyl-[acyl-carrier protein] + NADP+ <=> 3-Oxohexanoyl-[acp] + NADPH + H+ (R04953, EC 2.3.1.-). Catalysed by fatty acid synthase, bacteria type: fas.
7. (3R)-3-Hydroxyhexanoyl-[acyl-carrier protein] <=> trans-Hex-2-enoyl-[acp]. (3R)-3-Hydroxyhexanoyl-[acyl-carrier protein] <=> trans-Hex-2-enoyl-[acp] + H2O (R04954, EC 2.3.1.-). Catalysed by fatty acid synthase, bacteria type: fas.
8. trans-Hex-2-enoyl-[acp] <=> Hexanoyl-[acp]. Hexanoyl-[acp] + NAD+ <=> trans-Hex-2-enoyl-[acp] + NADH + H+ (R04955, EC 2.3.1.-). Catalysed by fatty acid synthase, bacteria type: fas.
9. Hexanoyl-[acp] + Malonyl-[acyl-carrier protein] <=> 3-Oxooctanoyl-[acp]. Hexanoyl-[acp] + Malonyl-[acyl-carrier protein] <=> 3-Oxooctanoyl-[acp] + CO2 + Acyl-carrier protein (R04957, EC 2.3.1.-). Catalysed by fatty acid synthase, bacteria type: fas.
10. 3-Oxooctanoyl-[acp] <=> (3R)-3-Hydroxyoctanoyl-[acyl-carrier protein]. (3R)-3-Hydroxyoctanoyl-[acyl-carrier protein] + NADP+ <=> 3-Oxooctanoyl-[acp] + NADPH + H+ (R04536, EC 2.3.1.-). Catalysed by fatty acid synthase, bacteria type: fas.
11. (3R)-3-Hydroxyoctanoyl-[acyl-carrier protein] <=> trans-Oct-2-enoyl-[acp]. (3R)-3-Hydroxyoctanoyl-[acyl-carrier protein] <=> trans-Oct-2-enoyl-[acp] + H2O (R04537, EC 2.3.1.-). Catalysed by fatty acid synthase, bacteria type: fas.
12. trans-Oct-2-enoyl-[acp] <=> Octanoyl-[acp]. Octanoyl-[acp] + NAD+ <=> trans-Oct-2-enoyl-[acp] + NADH + H+ (R04958, EC 2.3.1.-). Catalysed by fatty acid synthase, bacteria type: fas.
13. Octanoyl-[acp] + Malonyl-[acyl-carrier protein] <=> 3-Oxodecanoyl-[acp]. Octanoyl-[acp] + Malonyl-[acyl-carrier protein] <=> 3-Oxodecanoyl-[acp] + CO2 + Acyl-carrier protein (R04960, EC 2.3.1.-). Catalysed by fatty acid synthase, bacteria type: fas.
14. 3-Oxodecanoyl-[acp] <=> (3R)-3-Hydroxydecanoyl-[acyl-carrier protein]. (3R)-3-Hydroxydecanoyl-[acyl-carrier protein] + NADP+ <=> 3-Oxodecanoyl-[acp] + NADPH (R04534, EC 2.3.1.-). Catalysed by fatty acid synthase, bacteria type: fas.
15. (3R)-3-Hydroxydecanoyl-[acyl-carrier protein] <=> trans-Dec-2-enoyl-[acp]. (3R)-3-Hydroxydecanoyl-[acyl-carrier protein] <=> trans-Dec-2-enoyl-[acp] + H2O (R04535, EC 2.3.1.-). Catalysed by fatty acid synthase, bacteria type: fas.
16. trans-Dec-2-enoyl-[acp] <=> Decanoyl-[acp]. Decanoyl-[acp] + NAD+ <=> trans-Dec-2-enoyl-[acp] + NADH + H+ (R04961, EC 2.3.1.-). Catalysed by fatty acid synthase, bacteria type: fas.
17. Decanoyl-[acp] + Malonyl-[acyl-carrier protein] <=> 3-Oxododecanoyl-[acp]. Decanoyl-[acp] + Malonyl-[acyl-carrier protein] <=> 3-Oxododecanoyl-[acp] + CO2 + Acyl-carrier protein (R04963, EC 2.3.1.-). Catalysed by fatty acid synthase, bacteria type: fas.
18. 3-Oxododecanoyl-[acp] <=> (3R)-3-Hydroxydodecanoyl-[acyl-carrier protein]. (3R)-3-Hydroxydodecanoyl-[acyl-carrier protein] + NADP+ <=> 3-Oxododecanoyl-[acp] + NADPH + H+ (R04964, EC 2.3.1.-). Catalysed by fatty acid synthase, bacteria type: fas.
19. (3R)-3-Hydroxydodecanoyl-[acyl-carrier protein] <=> trans-Dodec-2-enoyl-[acp]. (3R)-3-Hydroxydodecanoyl-[acyl-carrier protein] <=> trans-Dodec-2-enoyl-[acp] + H2O (R04965, EC 2.3.1.-). Catalysed by fatty acid synthase, bacteria type: fas.
20. trans-Dodec-2-enoyl-[acp] <=> Dodecanoyl-[acyl-carrier protein]. Dodecanoyl-[acyl-carrier protein] + NAD+ <=> trans-Dodec-2-enoyl-[acp] + NADH + H+ (R04724, EC 2.3.1.-). Catalysed by fatty acid synthase, bacteria type: fas.
21. Dodecanoyl-[acyl-carrier protein] + Malonyl-[acyl-carrier protein] <=> 3-Oxotetradecanoyl-[acp]. Dodecanoyl-[acyl-carrier protein] + Malonyl-[acyl-carrier protein] <=> 3-Oxotetradecanoyl-[acp] + CO2 + Acyl-carrier protein (R04726, EC 2.3.1.-). Catalysed by fatty acid synthase, bacteria type: fas.
22. 3-Oxotetradecanoyl-[acp] <=> (3R)-3-Hydroxytetradecanoyl-[acyl-carrier protein]. (3R)-3-Hydroxytetradecanoyl-[acyl-carrier protein] + NADP+ <=> 3-Oxotetradecanoyl-[acp] + NADPH + H+ (R04566, EC 2.3.1.-). Catalysed by fatty acid synthase, bacteria type: fas.
23. (3R)-3-Hydroxytetradecanoyl-[acyl-carrier protein] <=> trans-Tetradec-2-enoyl-[acp]. (3R)-3-Hydroxytetradecanoyl-[acyl-carrier protein] <=> trans-Tetradec-2-enoyl-[acp] + H2O (R04568, EC 2.3.1.-). Catalysed by fatty acid synthase, bacteria type: fas.
24. trans-Tetradec-2-enoyl-[acp] <=> Tetradecanoyl-[acp]. Tetradecanoyl-[acp] + NAD+ <=> trans-Tetradec-2-enoyl-[acp] + NADH + H+ (R04966, EC 2.3.1.-). Catalysed by fatty acid synthase, bacteria type: fas.
25. Tetradecanoyl-[acp] + Malonyl-[acyl-carrier protein] <=> 3-Oxohexadecanoyl-[acp]. Tetradecanoyl-[acp] + Malonyl-[acyl-carrier protein] <=> 3-Oxohexadecanoyl-[acp] + CO2 + Acyl-carrier protein (R04968, EC 2.3.1.-). Catalysed by fatty acid synthase, bacteria type: fas.
26. 3-Oxohexadecanoyl-[acp] <=> (3R)-3-Hydroxypalmitoyl-[acyl-carrier protein]. (3R)-3-Hydroxypalmitoyl-[acyl-carrier protein] + NADP+ <=> 3-Oxohexadecanoyl-[acp] + NADPH + H+ (R04543, EC 2.3.1.-). Catalysed by fatty acid synthase, bacteria type: fas.
27. (3R)-3-Hydroxypalmitoyl-[acyl-carrier protein] <=> trans-Hexadec-2-enoyl-[acp]. (3R)-3-Hydroxypalmitoyl-[acyl-carrier protein] <=> trans-Hexadec-2-enoyl-[acp] + H2O (R04544, EC 2.3.1.-). Catalysed by fatty acid synthase, bacteria type: fas.
28. trans-Hexadec-2-enoyl-[acp] <=> Hexadecanoyl-[acp]. Hexadecanoyl-[acp] + NAD+ <=> trans-Hexadec-2-enoyl-[acp] + NADH + H+ (R04969, EC 2.3.1.-). Catalysed by fatty acid synthase, bacteria type: fas.

Citrate cycle (TCA cycle, Krebs cycle) (module M00009, complete in this genome)
1. Acetyl-CoA + Oxaloacetate <=> Citrate. Citrate + CoA <=> Acetyl-CoA + H2O + Oxaloacetate (R00351, EC 2.3.3.1). Catalysed by citrate synthase: gltA (ERS451417_00713).
2. Citrate <=> Isocitrate. Citrate <=> cis-Aconitate + H2O (R01325, EC 4.2.1.3). Catalysed by aconitate hydratase A / 2-methylisocitrate dehydratase: acnA (ERS451417_01283). Then: Isocitrate <=> cis-Aconitate + H2O (R01900, EC 4.2.1.3). Catalysed by aconitate hydratase A / 2-methylisocitrate dehydratase: acnA. Alternatively: Citrate <=> Isocitrate (R01324, EC 4.2.1.3). Catalysed by aconitate hydratase A / 2-methylisocitrate dehydratase: acnA.
3. Isocitrate <=> 2-Oxoglutarate. Isocitrate + NADP+ <=> Oxalosuccinate + NADPH + H+ (R01899, EC 1.1.1.42). Catalysed by isocitrate dehydrogenase: icd (ERS451417_00563). Then: Oxalosuccinate <=> 2-Oxoglutarate + CO2 (R00268, EC 1.1.1.42). Catalysed by isocitrate dehydrogenase: icd. Alternatively: Isocitrate + NADP+ <=> 2-Oxoglutarate + CO2 + NADPH + H+ (R00267, EC 1.1.1.42). Catalysed by isocitrate dehydrogenase: icd.
4. 2-Oxoglutarate + Enzyme N6-(lipoyl)lysine => [Dihydrolipoyllysine-residue succinyltransferase] S-succinyldihydrolipoyllysine. 2-Oxoglutarate + Thiamin diphosphate <=> 3-Carboxy-1-hydroxypropyl-ThPP + CO2 (R00621, EC 1.2.4.2). Catalysed by multifunctional 2-oxoglutarate metabolism enzyme: sucA (ERS451417_00905). Then: 3-Carboxy-1-hydroxypropyl-ThPP + Enzyme N6-(lipoyl)lysine <=> [Dihydrolipoyllysine-residue succinyltransferase] S-succinyldihydrolipoyllysine + Thiamin diphosphate (R03316, EC 1.2.4.2). Catalysed by multifunctional 2-oxoglutarate metabolism enzyme: sucA. Alternatively: 2-Oxoglutarate + Enzyme N6-(lipoyl)lysine <=> [Dihydrolipoyllysine-residue succinyltransferase] S-succinyldihydrolipoyllysine + CO2 (R01700, EC 1.2.4.2). Catalysed by multifunctional 2-oxoglutarate metabolism enzyme: sucA.
5. [Dihydrolipoyllysine-residue succinyltransferase] S-succinyldihydrolipoyllysine => Succinyl-CoA + Enzyme N6-(dihydrolipoyl)lysine. Succinyl-CoA + Enzyme N6-(dihydrolipoyl)lysine <=> CoA + [Dihydrolipoyllysine-residue succinyltransferase] S-succinyldihydrolipoyllysine (R02570, EC 2.3.1.61). Catalysed by multifunctional 2-oxoglutarate metabolism enzyme: sucA.
6. Enzyme N6-(dihydrolipoyl)lysine <=> Enzyme N6-(lipoyl)lysine. Enzyme N6-(dihydrolipoyl)lysine + NAD+ <=> Enzyme N6-(lipoyl)lysine + NADH + H+ (R07618, EC 1.8.1.4). Catalysed by dihydrolipoyl dehydrogenase: lpd (ERS451417_00291).
7. Succinyl-CoA <=> Succinate. Succinyl-CoA + Acetate <=> Acetyl-CoA + Succinate (R10343, EC 2.8.3.18). Catalysed by succinyl-CoA:acetate CoA-transferase: cat1 (ERS451417_01927).
8. Succinate <=> Fumarate. Quinone + Succinate <=> Hydroquinone + Fumarate (R02164, EC 1.3.5.1). Catalysed by succinate dehydrogenase flavoprotein subunit: sdhA (ERS451417_00294); succinate dehydrogenase iron-sulfur subunit: sdhC (ERS451417_00295); succinate dehydrogenase cytochrome b subunit: sdhB (ERS451417_00293).
9. Fumarate <=> (S)-Malate. (S)-Malate <=> Fumarate + H2O (R01082, EC 4.2.1.2). Catalysed by fumarate hydratase, class II: fum (ERS451417_00842).
10. (S)-Malate <=> Oxaloacetate. (S)-Malate + NAD+ <=> Oxaloacetate + NADH + H+ (R00342, EC 1.1.1.37). Catalysed by malate dehydrogenase: mdh (ERS451417_01803). Alternatively: (S)-Malate + Quinone <=> Oxaloacetate + Hydroquinone (R00361, EC 1.1.5.4). Catalysed by malate dehydrogenase (quinone): mqo (ERS451417_01517).

De novo purine biosynthesis, PRPP + glutamine => IMP (module M00048, complete in this genome)
1. 5-Phospho-alpha-D-ribose 1-diphosphate + L-Glutamine <=> 5-Phosphoribosylamine. 5-Phosphoribosylamine + Diphosphate + L-Glutamate <=> L-Glutamine + 5-Phospho-alpha-D-ribose 1-diphosphate + H2O (R01072, EC 2.4.2.14). Catalysed by amidophosphoribosyltransferase: purF (ERS451417_01940).
2. 5-Phosphoribosylamine <=> 5'-Phosphoribosylglycinamide. ATP + 5-Phosphoribosylamine + Glycine <=> ADP + Orthophosphate + 5'-Phosphoribosylglycinamide (R04144, EC 6.3.4.13). Catalysed by phosphoribosylamine---glycine ligase: purD (ERS451417_01955).
3. 5'-Phosphoribosylglycinamide <=> 5'-Phosphoribosyl-N-formylglycinamide. 10-Formyltetrahydrofolate + 5'-Phosphoribosylglycinamide <=> Tetrahydrofolate + 5'-Phosphoribosyl-N-formylglycinamide (R04325, EC 2.1.2.2). Catalysed by phosphoribosylglycinamide formyltransferase 1: purN (ERS451417_00745). Alternatively: Formate + ATP + 5'-Phosphoribosylglycinamide <=> ADP + Orthophosphate + 5'-Phosphoribosyl-N-formylglycinamide (R06974, EC 6.3.1.21). Catalysed by phosphoribosylglycinamide formyltransferase 2: purT (ERS451417_02061).
4. 5'-Phosphoribosyl-N-formylglycinamide <=> 2-(Formamido)-N1-(5'-phosphoribosyl)acetamidine. ATP + 5'-Phosphoribosyl-N-formylglycinamide + L-Glutamine + H2O <=> ADP + Orthophosphate + 2-(Formamido)-N1-(5'-phosphoribosyl)acetamidine + L-Glutamate (R04463, EC 6.3.5.3). Catalysed by phosphoribosylformylglycinamidine synthase: purL (ERS451417_02159).
5. 2-(Formamido)-N1-(5'-phosphoribosyl)acetamidine <=> Aminoimidazole ribotide. ATP + 2-(Formamido)-N1-(5'-phosphoribosyl)acetamidine <=> ADP + Orthophosphate + Aminoimidazole ribotide (R04208, EC 6.3.3.1). Catalysed by phosphoribosylformylglycinamidine cyclo-ligase: purM (ERS451417_01939).
6. Aminoimidazole ribotide <=> 5-Carboxyamino-1-(5-phospho-D-ribosyl)imidazole. ATP + Aminoimidazole ribotide + HCO3- <=> ADP + Orthophosphate + 5-Carboxyamino-1-(5-phospho-D-ribosyl)imidazole (R07404, EC 6.3.4.18). Catalysed by 5-(carboxyamino)imidazole ribonucleotide synthase: purK (ERS451417_00599).
7. 5-Carboxyamino-1-(5-phospho-D-ribosyl)imidazole <=> 1-(5-Phospho-D-ribosyl)-5-amino-4-imidazolecarboxylate (R07405, EC 5.4.99.18). Catalysed by 5-(carboxyamino)imidazole ribonucleotide mutase: purE (ERS451417_00600).
8. 1-(5-Phospho-D-ribosyl)-5-amino-4-imidazolecarboxylate <=> 1-(5'-Phosphoribosyl)-5-amino-4-(N-succinocarboxamide)-imidazole. ATP + 1-(5-Phospho-D-ribosyl)-5-amino-4-imidazolecarboxylate + L-Aspartate <=> ADP + Orthophosphate + 1-(5'-Phosphoribosyl)-5-amino-4-(N-succinocarboxamide)-imidazole (R04591, EC 6.3.2.6). Catalysed by phosphoribosylaminoimidazole-succinocarboxamide synthase: purC (ERS451417_01950).
9. 1-(5'-Phosphoribosyl)-5-amino-4-(N-succinocarboxamide)-imidazole <=> 1-(5'-Phosphoribosyl)-5-amino-4-imidazolecarboxamide. 1-(5'-Phosphoribosyl)-5-amino-4-(N-succinocarboxamide)-imidazole <=> Fumarate + 1-(5'-Phosphoribosyl)-5-amino-4-imidazolecarboxamide (R04559, EC 4.3.2.2). Catalysed by adenylosuccinate lyase: purB (ERS451417_01951).
10. 1-(5'-Phosphoribosyl)-5-amino-4-imidazolecarboxamide <=> 1-(5'-Phosphoribosyl)-5-formamido-4-imidazolecarboxamide. 10-Formyltetrahydrofolate + 1-(5'-Phosphoribosyl)-5-amino-4-imidazolecarboxamide <=> Tetrahydrofolate + 1-(5'-Phosphoribosyl)-5-formamido-4-imidazolecarboxamide (R04560, EC 2.1.2.3). Catalysed by phosphoribosylaminoimidazolecarboxamide formyltransferase / IMP cyclohydrolase: purH (ERS451417_00746).
11. 1-(5'-Phosphoribosyl)-5-formamido-4-imidazolecarboxamide <=> IMP. IMP + H2O <=> 1-(5'-Phosphoribosyl)-5-formamido-4-imidazolecarboxamide (R01127, EC 3.5.4.10). Catalysed by phosphoribosylaminoimidazolecarboxamide formyltransferase / IMP cyclohydrolase: purH.

Pentose phosphate pathway (Pentose phosphate cycle) (module M00004, complete in this genome)
1. beta-D-Glucose 6-phosphate <=> D-Glucono-1,5-lactone 6-phosphate. beta-D-Glucose 6-phosphate + NADP+ <=> D-Glucono-1,5-lactone 6-phosphate + NADPH + H+ (R02736, EC 1.1.1.363, 1.1.1.49). Catalysed by glucose-6-phosphate 1-dehydrogenase: zwf (ERS451417_01304). Alternatively: beta-D-Glucose 6-phosphate + NAD+ <=> D-Glucono-1,5-lactone 6-phosphate + NADH + H+ (R10907, EC 1.1.1.363). Catalysed by glucose-6-phosphate 1-dehydrogenase: zwf.
2. D-Glucono-1,5-lactone 6-phosphate <=> 6-Phospho-D-gluconate. D-Glucono-1,5-lactone 6-phosphate + H2O <=> 6-Phospho-D-gluconate (R02035, EC 3.1.1.31). Catalysed by 6-phosphogluconolactonase: pgl (ERS451417_01306).
3. 6-Phospho-D-gluconate <=> D-Ribulose 5-phosphate. 6-Phospho-D-gluconate + NADP+ <=> D-Ribulose 5-phosphate + CO2 + NADPH + H+ (R01528, EC 1.1.1.44). Catalysed by 6-phosphogluconate dehydrogenase: gnd (ERS451417_01212). Alternatively: 6-Phospho-D-gluconate + NAD+ <=> D-Ribulose 5-phosphate + CO2 + NADH + H+ (R10221, EC 1.1.1.343). Catalysed by 6-phosphogluconate dehydrogenase: gnd.
4. D-Ribulose 5-phosphate <=> D-Xylulose 5-phosphate (R01529, EC 5.1.3.1). Catalysed by ribulose-phosphate 3-epimerase: rpe (ERS451417_01320).
5. From the product of step 3: D-Ribulose 5-phosphate <=> D-Ribose 5-phosphate. D-Ribose 5-phosphate <=> D-Ribulose 5-phosphate (R01056, EC 5.3.1.6). Catalysed by ribose 5-phosphate isomerase B: rpi (ERS451417_01814).
6. D-Ribose 5-phosphate + D-Xylulose 5-phosphate <=> Sedoheptulose 7-phosphate + D-Glyceraldehyde 3-phosphate. Sedoheptulose 7-phosphate + D-Glyceraldehyde 3-phosphate <=> D-Ribose 5-phosphate + D-Xylulose 5-phosphate (R01641, EC 2.2.1.1). Catalysed by transketolase: tkt (ERS451417_01302).
7. Sedoheptulose 7-phosphate + D-Glyceraldehyde 3-phosphate <=> D-Erythrose 4-phosphate + D-Fructose 6-phosphate (R08575, EC 2.2.1.2). Catalysed by transaldolase: tal (ERS451417_01303).
8. D-Erythrose 4-phosphate + D-Xylulose 5-phosphate <=> D-Fructose 6-phosphate + D-Glyceraldehyde 3-phosphate. D-Fructose 6-phosphate + D-Glyceraldehyde 3-phosphate <=> D-Erythrose 4-phosphate + D-Xylulose 5-phosphate (R01067, EC 2.2.1.1). Catalysed by transketolase: tkt.
9. D-Fructose 6-phosphate <=> alpha-D-Glucose 6-phosphate. alpha-D-Glucose 6-phosphate <=> D-Fructose 6-phosphate (R13199, EC 5.3.1.9). Catalysed by glucose-6-phosphate isomerase: pgi (ERS451417_00739).
10. alpha-D-Glucose 6-phosphate <=> beta-D-Glucose 6-phosphate (R02739, EC 5.1.3.15, 5.3.1.9). Catalysed by glucose-6-phosphate 1-epimerase: yeaD (ERS451417_02369); glucose-6-phosphate isomerase: pgi.

Valine/isoleucine biosynthesis, pyruvate => valine / 2-oxobutanoate => isoleucine (module M00019, complete in this genome)
1. Pyruvate <=> (S)-2-Acetolactate. (S)-2-Acetolactate + CO2 <=> 2 Pyruvate (R00226, EC 2.2.1.6). Catalysed by acetolactate synthase I/II/III large subunit: ilvB (ERS451417_01008); acetolactate synthase I/III small subunit: ilvN (ERS451417_01009).
2. (S)-2-Acetolactate <=> 3-Hydroxy-3-methyl-2-oxobutanoic acid (R05071, EC 1.1.1.86). Catalysed by ketol-acid reductoisomerase: ilvC (ERS451417_01010).
3. 3-Hydroxy-3-methyl-2-oxobutanoic acid => (R)-2,3-Dihydroxy-3-methylbutanoate. (R)-2,3-Dihydroxy-3-methylbutanoate + NADP+ <=> 3-Hydroxy-3-methyl-2-oxobutanoic acid + NADPH + H+ (R04440, EC 1.1.1.86). Catalysed by ketol-acid reductoisomerase: ilvC.
* Alternative to steps 2-3: (S)-2-Acetolactate => (R)-2,3-Dihydroxy-3-methylbutanoate. (R)-2,3-Dihydroxy-3-methylbutanoate + NADP+ <=> (S)-2-Acetolactate + NADPH + H+ (R04439, EC 1.1.1.86). Catalysed by ketol-acid reductoisomerase: ilvC.
4. (R)-2,3-Dihydroxy-3-methylbutanoate <=> 3-Methyl-2-oxobutanoic acid. (R)-2,3-Dihydroxy-3-methylbutanoate <=> 3-Methyl-2-oxobutanoic acid + H2O (R04441, EC 4.2.1.9). Catalysed by dihydroxy-acid dehydratase: ilvD (ERS451417_01006).
5. 3-Methyl-2-oxobutanoic acid <=> L-Valine. L-Valine + 2-Oxoglutarate <=> 3-Methyl-2-oxobutanoic acid + L-Glutamate (R01214, EC 2.6.1.42). Catalysed by branched-chain amino acid aminotransferase: ilvE (ERS451417_01660).
6. New starting compound: 2-Oxobutanoate <=> (S)-2-Aceto-2-hydroxybutanoate. Pyruvate + 2-Oxobutanoate <=> (S)-2-Aceto-2-hydroxybutanoate + CO2 (R08648, EC 2.2.1.6). Catalysed by acetolactate synthase I/II/III large subunit: ilvB; acetolactate synthase I/III small subunit: ilvN.
7. (S)-2-Aceto-2-hydroxybutanoate <=> (R)-3-Hydroxy-3-methyl-2-oxopentanoate (R05069, EC 1.1.1.86). Catalysed by ketol-acid reductoisomerase: ilvC.
8. (R)-3-Hydroxy-3-methyl-2-oxopentanoate => (R)-2,3-Dihydroxy-3-methylpentanoate. (R)-2,3-Dihydroxy-3-methylpentanoate + NADP+ <=> (R)-3-Hydroxy-3-methyl-2-oxopentanoate + NADPH + H+ (R05068, EC 1.1.1.86). Catalysed by ketol-acid reductoisomerase: ilvC.
9. (R)-2,3-Dihydroxy-3-methylpentanoate <=> (S)-3-Methyl-2-oxopentanoic acid. (R)-2,3-Dihydroxy-3-methylpentanoate <=> (S)-3-Methyl-2-oxopentanoic acid + H2O (R05070, EC 4.2.1.9). Catalysed by dihydroxy-acid dehydratase: ilvD.
10. (S)-3-Methyl-2-oxopentanoic acid <=> L-Isoleucine. L-Isoleucine + 2-Oxoglutarate <=> (S)-3-Methyl-2-oxopentanoic acid + L-Glutamate (R02199, EC 2.6.1.42). Catalysed by branched-chain amino acid aminotransferase: ilvE.

Glycolysis (Embden-Meyerhof pathway), glucose => pyruvate (module M00001, complete in this genome)
1. alpha-D-Glucose <=> alpha-D-Glucose 6-phosphate. ATP + alpha-D-Glucose <=> ADP + alpha-D-Glucose 6-phosphate (R01786, EC 2.7.1.2). Catalysed by glucokinase: nagK (ERS451417_00452), glk (ERS451417_01643). Alternatively: Polyphosphate + alpha-D-Glucose <=> Polyphosphate + alpha-D-Glucose 6-phosphate (R02189, EC 2.7.1.63). Catalysed by polyphosphate glucokinase: ppgK (ERS451417_01427).
2. alpha-D-Glucose 6-phosphate <=> D-Fructose 6-phosphate. Reaction R13199 (pgi), as in step 9 of module M00004.
3. D-Fructose 6-phosphate <=> D-Fructose 1,6-bisphosphate. ATP + D-Fructose 6-phosphate <=> ADP + D-Fructose 1,6-bisphosphate (R00756, EC 2.7.1.11). Catalysed by ATP-dependent phosphofructokinase / diphosphate-dependent phosphofructokinase: pfkA (ERS451417_00998).
4. D-Fructose 1,6-bisphosphate <=> Glycerone phosphate + D-Glyceraldehyde 3-phosphate (R01068, EC 4.1.2.13). Catalysed by fructose-bisphosphate aldolase, class II: fda (ERS451417_02120).
5. Glycerone phosphate <=> D-Glyceraldehyde 3-phosphate. D-Glyceraldehyde 3-phosphate <=> Glycerone phosphate (R01015, EC 5.3.1.1). Catalysed by triosephosphate isomerase (TIM): tpi (ERS451417_01308).
6. D-Glyceraldehyde 3-phosphate <=> 3-Phospho-D-glyceroyl phosphate. D-Glyceraldehyde 3-phosphate + Orthophosphate + NAD+ <=> 3-Phospho-D-glyceroyl phosphate + NADH + H+ (R01061, EC 1.2.1.12). Catalysed by glyceraldehyde 3-phosphate dehydrogenase (phosphorylating): gapB (ERS451417_00794), gapA (ERS451417_01310).
7. 3-Phospho-D-glyceroyl phosphate <=> 3-Phospho-D-glycerate. ATP + 3-Phospho-D-glycerate <=> ADP + 3-Phospho-D-glyceroyl phosphate (R01512, EC 2.7.2.3). Catalysed by phosphoglycerate kinase: pgk (ERS451417_01309).
8. 3-Phospho-D-glycerate <=> 2-Phospho-D-glycerate. 2-Phospho-D-glycerate <=> 3-Phospho-D-glycerate (R01518, EC 5.4.2.11). Catalysed by 2,3-bisphosphoglycerate-dependent phosphoglycerate mutase: gpmA (ERS451417_00311).
9. 2-Phospho-D-glycerate <=> Phosphoenolpyruvate. 2-Phospho-D-glycerate <=> Phosphoenolpyruvate + H2O (R00658, EC 4.2.1.11). Catalysed by enolase 1/2/3: eno (ERS451417_00818).
10. Phosphoenolpyruvate <=> Pyruvate. ATP + Pyruvate <=> ADP + Phosphoenolpyruvate (R00200, EC 2.7.1.40). Catalysed by pyruvate kinase: pyk (ERS451417_01575).

Histidine biosynthesis, PRPP => histidine (module M00026, complete in this genome)
1. 5-Phospho-alpha-D-ribose 1-diphosphate <=> 1-(5-Phospho-D-ribosyl)-ATP. 1-(5-Phospho-D-ribosyl)-ATP + Diphosphate <=> ATP + 5-Phospho-alpha-D-ribose 1-diphosphate (R01071, EC 2.4.2.17). Catalysed by ATP phosphoribosyltransferase: hisG (ERS451417_01256).
2. 1-(5-Phospho-D-ribosyl)-ATP <=> Phosphoribosyl-AMP. 1-(5-Phospho-D-ribosyl)-ATP + H2O <=> Phosphoribosyl-AMP + Diphosphate (R04035, EC 3.6.1.31). Catalysed by phosphoribosyl-ATP pyrophosphohydrolase: hisE (ERS451417_01257).
3. Phosphoribosyl-AMP <=> 5-(5-Phospho-D-ribosylaminoformimino)-1-(5-phosphoribosyl)-imidazole-4-carboxamide. Phosphoribosyl-AMP + H2O <=> 5-(5-Phospho-D-ribosylaminoformimino)-1-(5-phosphoribosyl)-imidazole-4-carboxamide (R04037, EC 3.5.4.19). Catalysed by phosphoribosyl-AMP cyclohydrolase: hisI (ERS451417_01579).
4. 5-(5-Phospho-D-ribosylaminoformimino)-1-(5-phosphoribosyl)-imidazole-4-carboxamide <=> N-(5'-Phospho-D-1'-ribulosylformimino)-5-amino-1-(5''-phospho-D-ribosyl)-4-imidazolecarboxamide (R04640, EC 5.3.1.16). Catalysed by phosphoribosyl isomerase A: hisA (ERS451417_01582).
5. N-(5'-Phospho-D-1'-ribulosylformimino)-5-amino-1-(5''-phospho-D-ribosyl)-4-imidazolecarboxamide <=> D-erythro-1-(Imidazol-4-yl)glycerol 3-phosphate. N-(5'-Phospho-D-1'-ribulosylformimino)-5-amino-1-(5''-phospho-D-ribosyl)-4-imidazolecarboxamide + L-Glutamine <=> D-erythro-1-(Imidazol-4-yl)glycerol 3-phosphate + 1-(5'-Phosphoribosyl)-5-amino-4-imidazolecarboxamide + L-Glutamate (R04558, EC 4.3.2.10). Catalysed by imidazole glycerol-phosphate synthase subunit HisF: hisF (ERS451417_01580); imidazole glycerol-phosphate synthase subunit HisH: hisH (ERS451417_01583).
6. D-erythro-1-(Imidazol-4-yl)glycerol 3-phosphate <=> 3-(Imidazol-4-yl)-2-oxopropyl phosphate. D-erythro-1-(Imidazol-4-yl)glycerol 3-phosphate <=> 3-(Imidazol-4-yl)-2-oxopropyl phosphate + H2O (R03457, EC 4.2.1.19). Catalysed by imidazoleglycerol-phosphate dehydratase: hisB (ERS451417_01586).
7. 3-(Imidazol-4-yl)-2-oxopropyl phosphate <=> L-Histidinol phosphate. L-Histidinol phosphate + 2-Oxoglutarate <=> 3-(Imidazol-4-yl)-2-oxopropyl phosphate + L-Glutamate (R03243, EC 2.6.1.9). Catalysed by histidinol-phosphate aminotransferase: pat (ERS451417_00145), hisC (ERS451417_01587), cobC (ERS451417_01693).
8. L-Histidinol phosphate <=> L-Histidinol. L-Histidinol phosphate + H2O <=> L-Histidinol + Orthophosphate (R03013, EC 3.1.3.15). Catalysed by histidinol-phosphatase: hisN (ERS451417_00675).
9. L-Histidinol <=> L-Histidinal. L-Histidinol + NAD+ <=> L-Histidinal + NADH + H+ (R03012, EC 1.1.1.23). Catalysed by histidinol dehydrogenase: hisD (ERS451417_01588).
10. L-Histidinal <=> L-Histidine. L-Histidinal + H2O + NAD+ <=> L-Histidine + NADH + H+ (R01163, EC 1.1.1.23). Catalysed by histidinol dehydrogenase: hisD.

Lysine biosynthesis, succinyl-DAP pathway, aspartate => lysine (module M00016, complete in this genome)
1. L-Aspartate <=> 4-Phospho-L-aspartate. ATP + L-Aspartate <=> ADP + 4-Phospho-L-aspartate (R00480, EC 2.7.2.4). Catalysed by aspartate kinase: lysC (ERS451417_00199).
2. 4-Phospho-L-aspartate <=> L-Aspartate 4-semialdehyde. L-Aspartate 4-semialdehyde + Orthophosphate + NADP+ <=> 4-Phospho-L-aspartate + NADPH + H+ (R02291, EC 1.2.1.11). Catalysed by aspartate-semialdehyde dehydrogenase: asd (ERS451417_00200).
3. L-Aspartate 4-semialdehyde <=> (2S,4S)-4-Hydroxy-2,3,4,5-tetrahydrodipicolinate. L-Aspartate 4-semialdehyde + Pyruvate <=> (2S,4S)-4-Hydroxy-2,3,4,5-tetrahydrodipicolinate + H2O (R10147, EC 4.3.3.7). Catalysed by 4-hydroxy-tetrahydrodipicolinate synthase: dapA_1 (ERS451417_00446), dapA_2 (ERS451417_01489).
4. (2S,4S)-4-Hydroxy-2,3,4,5-tetrahydrodipicolinate <=> 2,3,4,5-Tetrahydrodipicolinate. 2,3,4,5-Tetrahydrodipicolinate + NAD+ + H2O <=> (2S,4S)-4-Hydroxy-2,3,4,5-tetrahydrodipicolinate + NADH + H+ (R04198, EC 1.17.1.8). Catalysed by 4-hydroxy-tetrahydrodipicolinate reductase: dapB (ERS451417_01491). Alternatively: 2,3,4,5-Tetrahydrodipicolinate + NADP+ + H2O <=> (2S,4S)-4-Hydroxy-2,3,4,5-tetrahydrodipicolinate + NADPH + H+ (R04199, EC 1.17.1.8). Catalysed by 4-hydroxy-tetrahydrodipicolinate reductase: dapB.
5. 2,3,4,5-Tetrahydrodipicolinate <=> N-Succinyl-2-L-amino-6-oxoheptanedioate. Succinyl-CoA + 2,3,4,5-Tetrahydrodipicolinate + H2O <=> CoA + N-Succinyl-2-L-amino-6-oxoheptanedioate (R04365, EC 2.3.1.117). Catalysed by 2,3,4,5-tetrahydropyridine-2,6-dicarboxylate N-succinyltransferase: dapD_1 (ERS451417_00882), dapD_2 (ERS451417_00884).
6. N-Succinyl-2-L-amino-6-oxoheptanedioate <=> N-Succinyl-LL-2,6-diaminoheptanedioate. N-Succinyl-LL-2,6-diaminoheptanedioate + 2-Oxoglutarate <=> N-Succinyl-2-L-amino-6-oxoheptanedioate + L-Glutamate (R04475, EC 2.6.1.17). Catalysed by acetylornithine/N-succinyldiaminopimelate aminotransferase: argD (ERS451417_01163); N-succinyldiaminopimelate aminotransferase: dapC_2 (ERS451417_00698).
7. N-Succinyl-LL-2,6-diaminoheptanedioate <=> LL-2,6-Diaminoheptanedioate. N-Succinyl-LL-2,6-diaminoheptanedioate + H2O <=> Succinate + LL-2,6-Diaminoheptanedioate (R02734, EC 3.5.1.18). Catalysed by succinyl-diaminopimelate desuccinylase: dapE_2 (ERS451417_00885).
8. LL-2,6-Diaminoheptanedioate <=> meso-2,6-Diaminoheptanedioate (R02735, EC 5.1.1.7). Catalysed by diaminopimelate epimerase: dapF (ERS451417_01465).
9. meso-2,6-Diaminoheptanedioate <=> L-Lysine. meso-2,6-Diaminoheptanedioate <=> L-Lysine + CO2 (R00451, EC 4.1.1.20). Catalysed by diaminopimelate decarboxylase: lysA (ERS451417_00945).

Cobalamin biosynthesis, cobyrinate a,c-diamide => cobalamin (module M00122, complete in this genome)
1. Cob(II)yrinate a,c diamide <=> Adenosyl cobyrinate a,c diamide. 2 ATP + 2 Cob(II)yrinate a,c diamide + [Reduced NADPH---hemoprotein reductase] <=> 2 Triphosphate + 2 Adenosyl cobyrinate a,c diamide + [Oxidized NADPH---hemoprotein reductase] (R12184, EC 2.5.1.17). Catalysed by cob(I)alamin adenosyltransferase: yvqK (ERS451417_01892); cob(I)alamin adenosyltransferase: cobO (ERS451417_01514).
2. Adenosyl cobyrinate a,c diamide <=> Adenosyl cobyrinate hexaamide. Adenosyl cobyrinate a,c diamide + 4 L-Glutamine + 4 ATP + 4 H2O <=> Adenosyl cobyrinate hexaamide + 4 L-Glutamate + 4 Orthophosphate + 4 ADP (R05225, EC 6.3.5.10). Catalysed by adenosylcobyric acid synthase: cobQ_2 (ERS451417_01520).
3. Adenosyl cobyrinate hexaamide <=> Adenosyl cobinamide. ATP + Adenosyl cobyrinate hexaamide + (R)-1-Aminopropan-2-ol <=> ADP + Orthophosphate + Adenosyl cobinamide (R07302, EC 6.3.1.10). Catalysed by adenosylcobinamide-phosphate synthase: ERS451417_01697.
4. Adenosyl cobinamide <=> Adenosyl cobinamide phosphate. Adenosyl cobinamide + ATP <=> Adenosyl cobinamide phosphate + ADP (R05221, EC 2.7.1.156). Catalysed by adenosylcobinamide kinase / adenosylcobinamide-phosphate guanylyltransferase: cobU (ERS451417_01657). Alternatively: Adenosyl cobinamide + GTP <=> Adenosyl cobinamide phosphate + GDP (R06558, EC 2.7.1.156). Catalysed by adenosylcobinamide kinase / adenosylcobinamide-phosphate guanylyltransferase: cobU.
* Alternative to steps 3-4: Adenosyl cobyrinate hexaamide <=> Adenosyl cobinamide phosphate. Adenosyl cobyrinate hexaamide + D-1-Aminopropan-2-ol O-phosphate + ATP <=> Adenosyl cobinamide phosphate + ADP + Orthophosphate (R06529, EC 6.3.1.10). Catalysed by adenosylcobinamide-phosphate synthase: ERS451417_01697.
5. Adenosyl cobinamide phosphate <=> Adenosine-GDP-cobinamide. Adenosyl cobinamide phosphate + GTP <=> Adenosine-GDP-cobinamide + Diphosphate (R05222, EC 2.7.7.62). Catalysed by adenosylcobinamide kinase / adenosylcobinamide-phosphate guanylyltransferase: cobU.
6. New starting compound: Dimethylbenzimidazole <=> N1-(5-Phospho-alpha-D-ribosyl)-5,6-dimethylbenzimidazole. Nicotinate D-ribonucleotide + Dimethylbenzimidazole <=> Nicotinate + N1-(5-Phospho-alpha-D-ribosyl)-5,6-dimethylbenzimidazole + H+ (R04148, EC 2.4.2.21). Catalysed by nicotinate-nucleotide--dimethylbenzimidazole phosphoribosyltransferase: cobT (ERS451417_01658).
7. N1-(5-Phospho-alpha-D-ribosyl)-5,6-dimethylbenzimidazole <=> alpha-Ribazole. N1-(5-Phospho-alpha-D-ribosyl)-5,6-dimethylbenzimidazole + H2O <=> alpha-Ribazole + Orthophosphate (R04594, EC 3.1.3.73). Catalysed by ribonuclease H / adenosylcobalamin/alpha-ribazole phosphatase: ERS451417_01690.
8. Adenosine-GDP-cobinamide + alpha-Ribazole <=> Cobamide coenzyme. Cobamide coenzyme + GMP <=> Adenosine-GDP-cobinamide + alpha-Ribazole (R05223, EC 2.7.8.26). Catalysed by adenosylcobinamide-GDP ribazoletransferase: cobS (ERS451417_01659).

Gluconeogenesis, oxaloacetate => fructose-6P (module M00003, complete in this genome)
1. Oxaloacetate <=> Phosphoenolpyruvate. GTP + Oxaloacetate <=> GDP + Phosphoenolpyruvate + CO2 (R00431, EC 4.1.1.32). Catalysed by phosphoenolpyruvate carboxykinase (GTP): pckG (ERS451417_02210). Alternatively: ITP + Oxaloacetate <=> IDP + Phosphoenolpyruvate + CO2 (R00726, EC 4.1.1.32). Catalysed by phosphoenolpyruvate carboxykinase (GTP): pckG.
2. Phosphoenolpyruvate <=> 2-Phospho-D-glycerate. Reaction R00658 (eno), as in step 9 of module M00001.
3. 2-Phospho-D-glycerate <=> 3-Phospho-D-glycerate. Reaction R01518 (gpmA), as in step 8 of module M00001.
4. 3-Phospho-D-glycerate <=> 3-Phospho-D-glyceroyl phosphate. Reaction R01512 (pgk), as in step 7 of module M00001.
5. 3-Phospho-D-glyceroyl phosphate <=> D-Glyceraldehyde 3-phosphate. Reaction R01061 (gapB, gapA), as in step 6 of module M00001.
6. D-Glyceraldehyde 3-phosphate <=> Glycerone phosphate. Reaction R01015 (tpi), as in step 5 of module M00001.
7. Glycerone phosphate + D-Glyceraldehyde 3-phosphate <=> D-Fructose 1,6-bisphosphate. Reaction R01068 (fda), as in step 4 of module M00001.
8. D-Fructose 1,6-bisphosphate <=> D-Fructose 6-phosphate. D-Fructose 1,6-bisphosphate + H2O <=> D-Fructose 6-phosphate + Orthophosphate (R00762, EC 3.1.3.11). Catalysed by fructose-1,6-bisphosphatase II: fbp (ERS451417_00843).

C5 isoprenoid biosynthesis, non-mevalonate pathway (module M00096, complete in this genome)
1. D-Glyceraldehyde 3-phosphate + Pyruvate <=> 1-Deoxy-D-xylulose 5-phosphate. Pyruvate + D-Glyceraldehyde 3-phosphate <=> 1-Deoxy-D-xylulose 5-phosphate + CO2 (R05636, EC 2.2.1.7). Catalysed by 1-deoxy-D-xylulose-5-phosphate synthase: dxs (ERS451417_01420).
